Galactose metabolism in Latilactobacillus fuchuensis
Subsystem of Latilactobacillus_fuchuensis_ELA214068_testmultiplegenomes (TheMEMOLab/SalmonMicrobialGenomeAtlas_SMGA), a genome-scale metabolic model of Latilactobacillus fuchuensis. It holds 7 reactions and 11 genes.

reaction | equation | compartment | EC | gene rule | PMID
galactose-6-phosphate isomerase | 6-Phospho-D-galactose <=> D-Tagatose 6-phosphate | cytosol | - | Latilactobacillus_fuchuensis_ELA214068__testmultiplegenomes.RAST.CDS.1808 or Latilactobacillus_fuchuensis_ELA214068__testmultiplegenomes.RAST.CDS.1809 | -
b-galactosidase | H2O + Lactose => D-Galactose + D-glucose | cytosol | 3.2.1.108, 3.2.1.23 | Latilactobacillus_fuchuensis_ELA214068__testmultiplegenomes.RAST.CDS.1713 or Latilactobacillus_fuchuensis_ELA214068__testmultiplegenomes.RAST.CDS.1714 or Latilactobacillus_fuchuensis_ELA214068__testmultiplegenomes.RAST.CDS.781 | -
Galactokinase | ATP + D-Galactose => ADP + D-galactopyranose 1-phosphate + H+ | cytosol | - | Latilactobacillus_fuchuensis_ELA214068__testmultiplegenomes.RAST.CDS.1815 | -
Galactose-1-Phosphate Uridylyltransferase | D-galactopyranose 1-phosphate + H+ + UTP <=> Diphosphate + UDP-D-galactose(2-) | cytosol | 2.7.7.10, 2.7.7.64 | Latilactobacillus_fuchuensis_ELA214068__testmultiplegenomes.RAST.CDS.1817 | -
UDPglucose 4-Epimerase | UDPglucose <=> UDP-D-galactose(2-) | cytosol | 5.1.3.2 | Latilactobacillus_fuchuensis_ELA214068__testmultiplegenomes.RAST.CDS.1816 or Latilactobacillus_fuchuensis_ELA214068__testmultiplegenomes.RAST.CDS.1483 | -
UDPglucose-Hexose-1-Phosphate Uridylyltransferase | D-galactopyranose 1-phosphate + UDPglucose <=> D-Glucose 1-phosphate + UDP-D-galactose(2-) | cytosol | 2.7.7.12 | Latilactobacillus_fuchuensis_ELA214068__testmultiplegenomes.RAST.CDS.1817 | -
Tagatose-bisphosphate aldolase | D-Tagatose 1,6-biphosphate <=> Dihydroxyacetone phosphate + Glyceraldehyde 3-phosphate | cytosol | 4.1.2.40 | Latilactobacillus_fuchuensis_ELA214068__testmultiplegenomes.RAST.CDS.1708 or Latilactobacillus_fuchuensis_ELA214068__testmultiplegenomes.RAST.CDS.1810 | -

Genes: Latilactobacillus_fuchuensis_ELA214068__testmultiplegenomes.RAST.CDS.1808, Latilactobacillus_fuchuensis_ELA214068__testmultiplegenomes.RAST.CDS.1809, Latilactobacillus_fuchuensis_ELA214068__testmultiplegenomes.RAST.CDS.1815, Latilactobacillus_fuchuensis_ELA214068__testmultiplegenomes.RAST.CDS.1817, Latilactobacillus_fuchuensis_ELA214068__testmultiplegenomes.RAST.CDS.1713, Latilactobacillus_fuchuensis_ELA214068__testmultiplegenomes.RAST.CDS.1714, Latilactobacillus_fuchuensis_ELA214068__testmultiplegenomes.RAST.CDS.781, Latilactobacillus_fuchuensis_ELA214068__testmultiplegenomes.RAST.CDS.1708, Latilactobacillus_fuchuensis_ELA214068__testmultiplegenomes.RAST.CDS.1810, Latilactobacillus_fuchuensis_ELA214068__testmultiplegenomes.RAST.CDS.1816, Latilactobacillus_fuchuensis_ELA214068__testmultiplegenomes.RAST.CDS.1483